One subsystem of Published model iSO783, a genome-scale metabolic model of Shewanella oneidensis MR-1: 1 reaction and 1 gene.
The model file names no subsystems; reactions are grouped by the subsystem or pathway that their identifiers have in BiGG, VMH, KEGG or MetaCyc, so a group may be only a fragment of its pathway.

reaction | equation | compartment | EC | gene rule | PMID
GLYD | h + hpyr + nadh ⇌ glyc-R + nad | cytoplasm | - | SO3631 | -

Subsystem: Glycine, serine, alanine, and threonine metabolism